Tyrosine, Tryptophan, and Phenylalanine Metabolism in an organism or community that the file does not name
Subsystem of 100 (emmaatlls/git_repository_emma), a genome-scale metabolic model of an organism or community that the file does not name. It holds 21 reactions and 22 genes.
The model file names no subsystems; reactions are grouped by the subsystem or pathway that their identifiers have in BiGG, VMH, KEGG or MetaCyc, so a group may be only a fragment of its pathway.

1. 3-deoxy-D-arabino-heptulosonate 7-phosphate synthetase (DDPA), EC 2.5.1.54
   D-Erythrose 4-phosphate + H2O + Phosphoenolpyruvate -> 2-Dehydro-3-deoxy-D-arabino-heptonate 7-phosphate + Phosphate  (cytosol)
   Genes: DNMBOK_00046

2. 3-dehydroquinate synthase (DHQS), EC 4.2.3.4
   2-Dehydro-3-deoxy-D-arabino-heptonate 7-phosphate -> 3-Dehydroquinate + Phosphate  (cytosol)
   Genes: DNMBOK_03131 or DNMBOK_04623

3. 3-dehydroquinate dehydratase, irreversible (DHQTi), EC 4.2.1.10
   3-Dehydroquinate -> 3-Dehydroshikimate + H2O  (cytosol)
   Genes: DNMBOK_02428 or DNMBOK_04715

4. Shikimate dehydrogenase (SHK3Dr), EC 1.1.1.25, 1.1.1.282
   3-Dehydroshikimate + H+ + NADPH <-> NADP+ + Shikimate  (cytosol)
   Genes: DNMBOK_02262

5. Shikimate kinase (SHKK), EC 2.7.1.71
   ATP + Shikimate -> ADP + H+ + Shikimate 5-phosphate  (cytosol)
   Genes: DNMBOK_04623

6. 3-phosphoshikimate 1-carboxyvinyltransferase (PSCVT), EC 2.5.1.19
   Phosphoenolpyruvate + Shikimate 5-phosphate <-> 5-O-(1-Carboxyvinyl)-3-phosphoshikimate + Phosphate  (cytosol)
   Genes: DNMBOK_00037

7. Chorismate synthase (CHORS), EC 4.2.3.5
   5-O-(1-Carboxyvinyl)-3-phosphoshikimate -> Chorismate + Phosphate  (cytosol)
   Genes: DNMBOK_03952

8. Anthranilate synthase (ANS), EC 4.1.3.27
   Chorismate + L-Glutamine -> Anthranilate + L-Glutamate + H+ + Pyruvate  (cytosol)
   Genes: DNMBOK_04376 or DNMBOK_04378 or DNMBOK_04379 or (DNMBOK_04376 and DNMBOK_04378)

9. Anthranilate phosphoribosyltransferase (ANPRT), EC 2.4.2.18
   Anthranilate + 5-Phospho-alpha-D-ribose 1-diphosphate -> Diphosphate + N-(5-Phospho-D-ribosyl)anthranilate  (cytosol)
   Genes: DNMBOK_04376 or DNMBOK_04379

10. Phosphoribosylanthranilate isomerase (irreversible) (PRAIi), EC 5.3.1.24
   N-(5-Phospho-D-ribosyl)anthranilate -> 1-(2-Carboxyphenylamino)-1-deoxy-D-ribulose 5-phosphate  (cytosol)
   Genes: DNMBOK_04381

11. Indole-3-glycerol-phosphate synthase (IGPS), EC 4.1.1.48
   1-(2-Carboxyphenylamino)-1-deoxy-D-ribulose 5-phosphate + H+ -> C'-(3-Indolyl)-glycerol 3-phosphate + CO2 + H2O  (cytosol)
   Genes: DNMBOK_04380 or DNMBOK_04381

12. Tryptophan synthase (indoleglycerol phosphate) (TRPS1), EC 4.2.1.20
   C'-(3-Indolyl)-glycerol 3-phosphate + L-Serine -> Glyceraldehyde 3-phosphate + H2O + L-Tryptophan  (cytosol)
   Genes: DNMBOK_04382 or DNMBOK_04385 or (DNMBOK_04382 and DNMBOK_04385)

13. Tryptophan synthase (indoleglycerol phosphate) (TRPS3), EC 4.1.2.8, 4.2.1.20
   C'-(3-Indolyl)-glycerol 3-phosphate -> Glyceraldehyde 3-phosphate + Indole  (cytosol)
   Genes: DNMBOK_04382 or DNMBOK_04385

14. Tryptophan synthase (indole) (TRPS2), EC 4.2.1.122, 4.2.1.20
   Indole + L-Serine -> H2O + L-Tryptophan  (cytosol)
   Genes: DNMBOK_04382

15. Phenylalanine transaminase (PHETA1), EC 2.6.1.1, 2.6.1.5, 2.6.1.57, 2.6.1.9
   2-Oxoglutarate + L-Phenylalanine <-> L-Glutamate + Phenylpyruvate  (cytosol)
   Genes: DNMBOK_01287 or DNMBOK_01918 or DNMBOK_04571 or DNMBOK_04862

16. Tyrosine transaminase (TYRTA), EC 2.6.1.1, 2.6.1.5, 2.6.1.57, 2.6.1.9
   2-Oxoglutarate + L-Tyrosine <-> 3-(4-Hydroxyphenyl)pyruvate + L-Glutamate  (cytosol)
   Genes: DNMBOK_01287 or DNMBOK_01918 or DNMBOK_04571 or DNMBOK_04862

17. Tyrosine transaminase  irreversible (TYRTAi), EC 2.6.1.1, 2.6.1.5, 2.6.1.57, 2.6.1.9
   3-(4-Hydroxyphenyl)pyruvate + L-Glutamate -> 2-Oxoglutarate + L-Tyrosine  (cytosol)
   Genes: DNMBOK_01287

18. Chorismate mutase (CHORM), EC 5.4.99.5
   Chorismate -> Prephenate  (cytosol)
   Genes: DNMBOK_00046 or DNMBOK_00049

19. Prephenate dehydrogenase (PPND), EC 1.3.1.12
   NAD+ + Prephenate -> 3-(4-Hydroxyphenyl)pyruvate + CO2 + NADH  (cytosol)
   Genes: DNMBOK_00047

20. Prephenate dehydratase (PPNDH), EC 4.2.1.51, 4.2.1.91
   H+ + Prephenate -> CO2 + H2O + Phenylpyruvate  (cytosol)
   Genes: DNMBOK_00049

21. Indole 3 pyruvate decarboxylase (INDPYRD), EC 4.1.1.43, 4.1.1.74
   H+ + Indolepyruvate <-> CO2 + Indole 3 acetaldehyde  (cytosol)
   Genes: DNMBOK_02722

Genes: DNMBOK_04376, DNMBOK_04379, DNMBOK_04378, DNMBOK_00046, DNMBOK_00049, DNMBOK_03952, DNMBOK_03131, DNMBOK_04623, DNMBOK_02428, DNMBOK_04715, DNMBOK_04380, DNMBOK_04381, DNMBOK_02722, DNMBOK_01287, DNMBOK_01918, DNMBOK_04571, DNMBOK_04862, DNMBOK_00047, DNMBOK_00037, DNMBOK_02262, DNMBOK_04382, DNMBOK_04385